SRR9206169.asm1 (Gibbons-Lab/2021_microbiome_course_data): Fatty acid activation
Organism: an organism or community that the file does not name
5 reactions and 5 genes.
The model file names no subsystems; reactions are grouped by the subsystem or pathway that their identifiers have in BiGG, VMH, KEGG or MetaCyc, so a group may be only a fragment of its pathway.

reaction | equation | compartment | EC | gene rule | PMID
Fatty acid  CoA ligase  hexadecanoate | ATP + CoA + Hexadecanoate (n-C16:0) => AMP + Palmitoyl-CoA (n-C16:0CoA) + Diphosphate | cytosol | 6.2.1.3 | k141_15_53 or k141_41_73 or k141_52_32 or k141_55_28 or k141_76_121 | -
Fatty acid  CoA ligase  hexadecenoate | ATP + CoA + Hexadecenoate (n-C16:1) => AMP + Hexadecenoyl-CoA (n-C16:1CoA) + Diphosphate | cytosol | - | k141_15_53 or k141_41_73 or k141_52_32 or k141_55_28 or k141_76_121 | -
Fatty acid  CoA ligase  octadecanoate | ATP + CoA + Octadecanoate (n-C18:0) => AMP + Diphosphate + Stearoyl-CoA (n-C18:0CoA) | cytosol | 6.2.1.3 | k141_41_73 or k141_52_32 or k141_55_28 or k141_76_121 | -
Fatty acid  CoA ligase  octadecenoate | ATP + CoA + Octadecenoate (n-C18:1) => AMP + Octadecenoyl-CoA (n-C18:1CoA) + Diphosphate | cytosol | - | k141_15_53 or k141_41_73 or k141_52_32 or k141_55_28 or k141_76_121 | -
Fatty-acid--CoA ligase (octanoate) | ATP + CoA + Octanoate (n-C8:0) => AMP + Octanoyl-CoA (n-C8:0CoA) + Diphosphate | cytosol | 6.2.1.3 | k141_41_73 or k141_55_28 or k141_76_121 | -